glutamate synthesis in Arabidopsis thaliana
Subsystem of Arnold2014_WT_cold_Loopless_tpt2 (HAHerrmann/FluxSamplingCol0Fum2), a genome-scale metabolic model of Arabidopsis thaliana. It holds 7 reactions and 9 genes.

1. Glu synthase, EC 1.4.1.13
   Glutamine + H+, proton + alpha-Ketoglutarate, 2-Oxoglutarate + Nicotinamide adenine dinucleotide phosphate - reduced → 2 Glutamate + Nicotinamide adenine dinucleotide phosphate  (chloroplast)
   Genes: GLT1 [AT5G53460] Closed in the default model.

2. Glnase_c, EC 3.5.1.2
   H2O, water + Glutamine → Glutamate + Ammonia  (cytosol)
   Genes: PDX2 [AT5G60540] Closed in the default model.

3. Glu dehydrogenase, EC 1.4.1.4
   Nicotinamide adenine dinucleotide phosphate + Glutamate + H2O, water ⇌ alpha-Ketoglutarate, 2-Oxoglutarate + Nicotinamide adenine dinucleotide phosphate - reduced + Ammonia  (cytosol)
   Genes: AT1G51720

4. Glu synthase, EC 1.4.1.14
   Glutamine + H+, proton + alpha-Ketoglutarate, 2-Oxoglutarate + Nicotinamide adenine dinucleotide - reduced → Nicotinamide adenine dinucleotide + 2 Glutamate  (chloroplast)
   Genes: GLT1 [AT5G53460] Closed in the default model.

5. Glu synthase (FeS-Fd), EC 1.4.7.1
   Glutamine + alpha-Ketoglutarate, 2-Oxoglutarate + 2 Reduced ferredoxin + 2 H+, proton → 2 Oxidized ferredoxin + 2 Glutamate  (chloroplast)
   Genes: GLU1 [AT5G04140] or GLU2 [AT2G41220]

6. Glu dehydrogenase, EC 1.4.1.3
   H+, proton + Ammonia + alpha-Ketoglutarate, 2-Oxoglutarate + Nicotinamide adenine dinucleotide - reduced → H2O, water + Nicotinamide adenine dinucleotide + Glutamate  (mitochondrion)
   Genes: 6*(GDH1 [AT5G18170] or GDH2 [AT5G07440] or GDH3 [AT3G03910]) Closed in the default model.

7. Glu dehydrogenase, EC 1.4.1.3
   H+, proton + Ammonia + alpha-Ketoglutarate, 2-Oxoglutarate + Nicotinamide adenine dinucleotide phosphate - reduced → H2O, water + Nicotinamide adenine dinucleotide phosphate + Glutamate  (mitochondrion)
   Genes: 6*(GDH1 [AT5G18170] or GDH2 [AT5G07440] or GDH3 [AT3G03910]) Closed in the default model.